1260223.3 (emmamglass/PATHGENN): Galactose metabolism
Organism: Chlamydia trachomatis IU888
4 reactions and 1 gene.
The model file names no subsystems; reactions are grouped by the subsystem or pathway that their identifiers have in BiGG, VMH, KEGG or MetaCyc, so a group may be only a fragment of its pathway.
The model names genes by KEGG entries, such as ctd:CTDEC_0205. These are probably homologs, not this organism's own genes.

reaction | equation | compartment | EC | gene rule | PMID
rxn32803_c: CTP:D-Tagatose 6-phosphate 1-phosphotransferase | CTP + D-Tagatose 6-phosphate ⇌ CDP + D-Tagatose 1,6-biphosphate + H+ | cytosol | 2.7.1.11 | ctd:CTDEC_0205 | -
rxn32571_c: ITP:D-Tagatose 6-phosphate 1-phosphotransferase | ITP + D-Tagatose 6-phosphate ⇌ IDP + H+ + D-Tagatose 1,6-biphosphate | cytosol | 2.7.1.11 | ctd:CTDEC_0205 | -
rxn32492_c: UTP:D-Tagatose 6-phosphate 1-phosphotransferase | UTP + D-Tagatose 6-phosphate ⇌ UDP + H+ + D-Tagatose 1,6-biphosphate | cytosol | 2.7.1.11 | ctd:CTDEC_0205 | -
rxn33087_c: ATP:D-tagatose-6-phosphate 1-phosphotransferase | ATP + D-Tagatose 6-phosphate ⇌ ADP + H+ + D-Tagatose 1,6-biphosphate | cytosol | 2.7.1.11, 2.7.1.144, 2.7.1.56 | ctd:CTDEC_0205 | -